1384484.3 (emmamglass/ProbioticsAndWomensHealth): Phenylalanine, tyrosine and tryptophan biosynthesis
Organism: Adlercreutzia equolifaciens DSM 19450
14 reactions and 18 genes.
The model file names no subsystems; reactions are grouped by the subsystem or pathway that their identifiers have in BiGG, VMH, KEGG or MetaCyc, so a group may be only a fragment of its pathway.
Identifiers like aeq:AEQU_0475 are KEGG genes, often of other species, which seem to stand in for this genome's matching genes.

- Phosphoenolpyruvate + H2O + D-Erythrose4-phosphate => DAHP + Phosphate in the cytosol. Dahpsyn-Rxn.N (EC 2.5.1.54, 4.1.2.15), encoded by aeq:AEQU_0475.
- DAHP => 5-Dehydroquinate + Phosphate in the cytosol. 3-Dehydroquinate-Synthase-Rxn.D (EC 4.2.3.4), encoded by aeq:AEQU_0592.
- 5-Dehydroquinate <=> H2O + 3-Dehydroshikimate in the cytosol. 3-DEHYDROQUINATE-DEHYDRATASE-RXN (EC 4.2.1.10), encoded by aeq:AEQU_0593.
- Shikimate + NADP <=> 3-Dehydroshikimate + NADPH + H+ in the cytosol. Shikimate 5-Dehydrogenase (EC 1.1.1.25, 1.1.1.282), encoded by ptp:RCA23_c30470 or aeq:AEQU_0588.
- Pretyrosine + H+ => H2O + CO2 + L-Phenylalanine in the cytosol. L-Arogenate hydro-lyase (decarboxylating) (EC 4.2.1.51, 4.2.1.91), encoded by pib:BBD41_10825 or lri:NCTC12151_00836 or mgry:MSR1_10190 or aoz:HUE56_17770 or aeq:AEQU_1240.
- ATP + Shikimate <=> ADP + H+ + 3-phosphoshikimate in the cytosol. ATP:shikimate 3-phosphotransferase (EC 2.7.1.71), encoded by aeq:AEQU_0591 or aeq:AEQU_0137.
- 3-phosphoshikimate + Phosphoenolpyruvate => 5-O--1-Carboxyvinyl-3-phosphoshikimate + Phosphate in the cytosol. 3-Phosphoshikimate 1-Carboxyvinyltransferase (EC 2.5.1.19), encoded by aeq:AEQU_0815.
- 5-O--1-Carboxyvinyl-3-phosphoshikimate => Phosphate + Chorismate in the cytosol. Chorismate Synthase (EC 4.2.3.5), encoded by aeq:AEQU_0590.
- Chorismate + L-Glutamine => Anthranilate + Pyruvate + L-Glutamate + H+ in the cytosol. ANS (EC 4.1.3.27), encoded by sen:SACE_5354.
- NH3 + Chorismate => H2O + Pyruvate + H+ + Anthranilate in the cytosol. Chorismate Pyruvate-Lyase (Amino-Accepting; Anthranilate-Forming) (EC 4.1.3.27), encoded by sen:SACE_5354.
- Chorismate => Prephenate in the cytosol. Chorismate Mutase (EC 5.4.99.5), encoded by eyy:EGYY_24650.
- Prephenate + H+ => H2O + CO2 + Phenylpyruvate in the cytosol. Prephenate Dehydratase (EC 4.2.1.51, 4.2.1.91), encoded by pib:BBD41_10825 or lri:NCTC12151_00836 or mgry:MSR1_10190 or aoz:HUE56_17770 or aeq:AEQU_1240.
- NAD + Prephenate => NADH + CO2 + p-hydroxyphenylpyruvate in the cytosol. Prephenate Dehydrogenase (EC 1.3.1.12), encoded by aeq:AEQU_0814.
- 1-(2-carboxyphenylamino)-1-deoxyribulose 5-phosphate + H+ => Indoleglycerol phosphate + H2O + CO2 in the cytosol. 1-(2-Carboxyphenylamino)-1-deoxy-D-ribulose-5-phosphate (EC 4.1.1.48), encoded by dey:HYN24_12705.

Genes: sen:SACE_5354, aeq:AEQU_0475, pib:BBD41_10825, lri:NCTC12151_00836, mgry:MSR1_10190, aoz:HUE56_17770, aeq:AEQU_1240, ptp:RCA23_c30470, aeq:AEQU_0588, aeq:AEQU_0592, aeq:AEQU_0815, aeq:AEQU_0590, aeq:AEQU_0591, aeq:AEQU_0137, dey:HYN24_12705, eyy:EGYY_24650, aeq:AEQU_0814, aeq:AEQU_0593